Dioxin degradation in Geobacillus sp. (strain Y412MC10)
Subsystem of Path2Models BMID000000141265, a genome-scale metabolic model of Geobacillus sp. (strain Y412MC10). It holds 3 reactions and 7 genes.
The model assigns no subsystems; reactions are grouped by the KEGG pathway of their KEGG reaction, so a group may be only a fragment of its pathway. Arrows are two-way because the pipeline did not curate directions.

- H(+) + NADH(2-) + acetyl-CoA(4-) <-> CoA + acetaldehyde + NAD(+) in the intracellular. acetaldehyde:NAD+ oxidoreductase (CoA-acetylating) (EC 1.2.1.10), encoded by GYMC10_2063 or MetaCyc_GH8K_3316_MONOMER or MetaCyc_GH8K_5493_MONOMER.
- pyruvate + acetaldehyde <-> 4-hydroxy-2-oxopentanoate in the intracellular. 4-hydroxy-2-oxopentanoate pyruvate-lyase (acetaldehyde-forming) (EC 4.1.3.39), encoded by GYMC10_5131.
- (3E)-2-oxohex-3-enedioate <-> (3E)-2-oxohex-3-enedioate in the intracellular. R03966 (EC 5.3.2.-, 5.3.2.6), encoded by GYMC10_3693 or MetaCyc_GH8K_3740_MONOMER or MetaCyc_GH8K_4735_MONOMER.